Amino sugar and nucleotide sugar metabolism in Homo sapiens
Subsystem of MDMAMB_231 (SysBioChalmers/EnzymeConstrained_humanModels), a genome-scale metabolic model of Homo sapiens. It holds 21 reactions and 24 genes.

reaction | equation | compartment | EC | gene rule | PMID
HMR_3988 | chitobiose + H2O -> 2 N-acetylglucosamine | lysosome | 3.2.1.52 | HEXB or HEXD or HEXA | 10481922, 2423070, 6219664, 758959
HMR_4124: UDP-D-Glucuronate Carboxy-Lyase (UDP-D-Xylose-Forming) | H+ + UDP-glucuronate -> CO2 + UDP-xylose | endoplasmic reticulum | 4.1.1.35 | UXS1 | 11877387
HMR_4159 | UDP-N-acetyl-D-galactosamine <-> UDP-N-acetylglucosamine | cytosol | 5.1.3.7 | GALE | 11841944, 2820646, 656081
HMR_4526 | H2O + UDP-N-acetylglucosamine -> H+ + N-acetyl-D-mannosamine + UDP | cytosol | 5.1.3.14 | GNE | 10431835, 15748884, 3740419, 4337336, 5063602, 5417402, 9305887, 9305888
HMR_4528 | ATP + N-acetyl-D-mannosamine -> ADP + H+ + N-acetylmannosamine-6-phosphate | cytosol | 2.7.1.60 | GNE | 10431835, 6303311
HMR_4529 | H2O + N-acetylmannosamine-6-phosphate + PEP -> N-acetylneuraminate-9-phosphate + Pi | cytosol | 2.5.1.56, 2.5.1.57 | NANS | 10749855, 11886839, 3977862, 6093772
HMR_4530 | H2O + N-acetylneuraminate-9-phosphate -> N-acetylneuraminate + Pi | cytosol | 3.1.3.29 | NANP | 16237198, 6093772, 6651781
HMR_8377 | CTP + N-acetylneuraminate -> CMP-N-acetylneuraminate + PPi | cytosol | 2.7.7.43 | CMAS | -
HMR_4494 | ATP + glucosamine -> ADP + glucosamine-6-phosphate + H+ | cytosol | 2.7.1.1 | HKDC1 or HK1 or HK2 | 16906315, 7061426, 7150652, 8717435
HMR_4299 | glucosamine-6-phosphate + H2O -> fructose-6-phosphate + H+ + NH3 | cytosol | 3.5.99.6 | GNPDA1 or GNPDA2 | 10481053, 12965206, 14484386, 7577655
HMR_4300 | fructose-6-phosphate + glutamine -> glucosamine-6-phosphate + glutamate | cytosol | 2.6.1.16 | GFPT2 or GFPT1 | 10806197, 1247594
HMR_4628 | acetyl-CoA + glucosamine-6-phosphate -> CoA + H+ + N-acetylglucosamine-6-phosphate | cytosol | 2.3.1.4 | GNPNAT1 | 10777580, 13428743, 2390284
HMR_4629 | H2O + N-acetylglucosamine-6-phosphate -> acetate + glucosamine-6-phosphate | cytosol | 3.5.1.25 | AMDHD2 or CEMP1 | -
HMR_4631 | N-acetylglucosamine-6-phosphate -> N-acetylglucosamine-1-phosphate | cytosol | 5.4.2.3 | PGM3 | 11004509, 1149741
HMR_4158 | H+ + N-acetylglucosamine-1-phosphate + UTP -> PPi + UDP-N-acetylglucosamine | cytosol | 2.7.7.23 | UAP1 or UAP1L1 | 6303311
HMR_4525 | H2O + UDP-N-acetylglucosamine -> H+ + N-acetyl-D-mannosamine + UDP | endoplasmic reticulum | 5.1.3.14 | GNE | 10431835, 15748884, 3740419, 4337336, 5063602, 5417402, 9305887, 9305888
HMR_4532 | CMP-neuNGc + PPi <-> CTP + neungc | cytosol | 2.7.7.43 | CMAS | 1577759, 422125, 4288894, 4803836, 9689047
HMR_4536 | CMP-N-acetylneuraminate + PPi <-> CTP + N-acetylneuraminate | nucleus | 2.7.7.43 | CMAS | 6084482, 9689047
HMR_8371 | H2O + mannose-6-phosphate + PEP -> 3-deoxy-D-glycero-D-galacto-2-nonulosonic acid-9-phosphate + Pi | cytosol | - | NANS | -
HMR_8375 | chitin-component + H2O -> N-acetylglucosamine | cytosol | 3.2.1.14 | MANSC1 | -
HMR_4524 | ATP + N-acetylglucosamine -> ADP + H+ + N-acetylglucosamine-6-phosphate | cytosol | 2.7.1.59 | NAGK | 10824116, 9523722